Cardiolipin Biosynthesis CL(18:1(9Z)/20:4(5Z,8Z,11Z,14Z)/18:1(9Z)/20:2(11Z,14Z)) (SMP0215601, PW217294)

Organism: Homo sapiens
Category: Metabolite Pathway / Metabolic

Summary
Cardiolipin (CL) is an important component of the inner mitochondrial membrane where it constitutes about 20% of the total lipid composition. It is essential for the optimal function of numerous enzymes that are involved in mitochondrial energy metabolism (Wikipedia). Cardiolipin biosynthesis occurs mainly in the mitochondria, but there also exists an alternative synthesis route for CDP-diacylglycerol that takes place in the endoplasmic reticulum. This second route may supplement this pathway. All membrane-localized enzymes are coloured dark green in the image. First, dihydroxyacetone phosphate (or glycerone phosphate) from glycolysis is used by the cytosolic enzyme glycerol-3-phosphate dehydrogenase [NAD(+)] to synthesize sn-glycerol 3-phosphate. Second, the mitochondrial outer membrane enzyme glycerol-3-phosphate acyltransferase esterifies an acyl-group to the sn-1 position of sn-glycerol 3-phosphate to form 1-acyl-sn-glycerol 3-phosphate (lysophosphatidic acid or LPA). Third, the enzyme 1-acyl-sn-glycerol-3-phosphate acyltransferase converts LPA into phosphatidic acid (PA or 1,2-diacyl-sn-glycerol 3-phosphate) by esterifying an acyl-group to the sn-2 position of the glycerol backbone. PA is then transferred to the inner mitochondrial membrane to continue cardiolipin synthesis. Fourth, magnesium-dependent phosphatidate cytidylyltransferase catalyzes the conversion of PA into CDP-diacylglycerol. Fifth, CDP-diacylglycerol--glycerol-3-phosphate 3-phosphatidyltransferase synthesizes phosphatidylglycerophosphate (PGP). Sixth, phosphatidylglycerophosphatase and protein-tyrosine phosphatase dephosphorylates PGP to form phosphatidylglycerol (PG). Last, cardiolipin synthase catalyzes the synthesis of cardiolipin by transferring a phosphatidyl group from a second CDP-diacylglycerol to PG. It requires a divalent metal cation cofactor.

Reactions among these elements
1. Dihydroxyacetone phosphate + NADH => Glycerol 3-phosphate + NAD; catalyst: Glycerol-3-phosphate dehydrogenase [NAD(+)], cytoplasmic (GPD1)
2. Oleoyl-CoA + Glycerol 3-phosphate => Coenzyme A + LysoPA(18:1(9Z)/0:0); catalyst: Glycerol-3-phosphate acyltransferase (GPAM), glycerol-3-phosphate acyltransferase
3. LysoPA(18:1(9Z)/0:0) + Arachidonyl-CoA => PA(18:1(9Z)/20:4(5Z,8Z,11Z,14Z)) + Coenzyme A; catalyst: 1-Acyl-sn-glycerol-3-phosphate acyltransferase epsilon (AGPAT5)
4. Cytidine triphosphate + PA(18:1(9Z)/20:4(5Z,8Z,11Z,14Z)) => Pyrophosphate + CDP-DG(18:1(9Z)/20:4(5Z,8Z,11Z,14Z)); catalyst: Phosphatidate cytidylyltransferase 2 (CDS2)
5. CDP-DG(18:1(9Z)/20:4(5Z,8Z,11Z,14Z)) + Glycerol 3-phosphate => PGP(18:1(9Z)/20:4(5Z,8Z,11Z,14Z)) + Cytidine monophosphate; catalyst: CDP-diacylglycerol--glycerol-3-phosphate 3-phosphatidyltransferase, mitochondrial (PGS1)

Proteins
Glycerol-3-phosphate dehydrogenase [NAD(+)], cytoplasmic (GPD1, P21695); 1-Acyl-sn-glycerol-3-phosphate acyltransferase epsilon (AGPAT5, Q9NUQ2); Phosphatidate cytidylyltransferase 2 (CDS2, O95674); CDP-diacylglycerol--glycerol-3-phosphate 3-phosphatidyltransferase, mitochondrial (PGS1, Q32NB8); Phosphatidylglycerophosphatase and protein-tyrosine phosphatase 1 (PTPMT1, Q8WUK0); Cardiolipin synthase (CRLS1, Q9UJA2); Glycerol-3-phosphate acyltransferase

Genes in the diagram
GPAM

Metabolites
Arachidonyl-CoA; CDP-DG(18:1(9Z)/20:4(5Z,8Z,11Z,14Z)); Coenzyme A; Cytidine monophosphate; Cytidine triphosphate; Dihydroxyacetone phosphate; Glycerol 3-phosphate; Hydrogen Ion; LysoPA(18:1(9Z)/0:0); NAD; NADH; Oleoyl-CoA; PA(18:1(9Z)/20:4(5Z,8Z,11Z,14Z)); PG(16:0/16:0); PGP(18:1(9Z)/20:4(5Z,8Z,11Z,14Z)); Phosphate; Pyrophosphate; Water

References
PMID 16678169, PMID 21173190, PMID 22409430, PMID 16460752, PMID 24549054, PMID 7772607, PMID 14702039, PMID 17974005